AGORA2 Escherichia coli O104 H4 str 11 02913: Purine synthesis
Organism: Escherichia coli O104 H4 str 11 02913
13 reactions and 13 genes.

1. adenylsuccinate lyase (ADSL1r), EC 4.3.2.2
   N6-(1,2-Dicarboxyethyl)-AMP ⇌ AMP + Fumarate  (cytosol)
   Genes: (BAE57_RS00865 or WP_000423729.1) or (BAE57_RS00865 or WP_000423729.1)

2. adenylosuccinate lyase (ADSL2r), EC 4.3.2.2
   (S)-2-[5-Amino-1-(5-phospho-D-ribosyl)imidazole-4-carboxamido]succinate ⇌ 5-Amino-1-(5-Phospho-D-ribosyl)imidazole-4-carboxamide + Fumarate  (cytosol)
   Genes: (BAE57_RS00865 or WP_000423729.1) or (WP_000423729.1 or BAE57_RS00865)

3. Phosphoribosylaminoimidazolecarboxamide Formyltransferase (AICART), EC 2.1.2.3
   10-Formyltetrahydrofolate + 5-Amino-1-(5-Phospho-D-ribosyl)imidazole-4-carboxamide ⇌ 5-Formamido-1-(5-phospho-D-ribosyl)imidazole-4-carboxamide + 5,6,7,8-Tetrahydrofolate  (cytosol)
   Genes: 1240774.3.1935_12.peg

4. IMP Cyclohydrolase (IMPC), EC 2.1.2.3, 3.5.4.10
   H2O + IMP ⇌ 5-Formamido-1-(5-phospho-D-ribosyl)imidazole-4-carboxamide  (cytosol)
   Genes: 1240774.3.1935_12.peg

5. Glutamine Phosphoribosyldiphosphate Amidotransferase (GLUPRT), EC 2.4.2.14
   L-glutamine + H2O + 5-Phospho-alpha-D-ribose 1-diphosphate → L-glutamate + Diphosphate + 5-Phospho-beta-D-ribosylamine  (cytosol)
   Genes: 1240774.3.5120.peg

6. phosphoribosylglycinamide synthetase (PRAGS), EC 6.3.4.13
   ATP + Glycine + 5-Phospho-beta-D-ribosylamine → ADP + N1-(5-Phospho-D-ribosyl)glycinamide + H+ + phosphate  (cytosol)
   Genes: 1240774.3.1934.peg

7. phosphoribosylglycinamide formyltransferase, irreversible (GARFTi), EC 2.1.2.2
   10-Formyltetrahydrofolate + N1-(5-Phospho-D-ribosyl)glycinamide → N2-Formyl-N1-(5-phospho-D-ribosyl)glycinamide + H+ + 5,6,7,8-Tetrahydrofolate  (cytosol)
   Genes: 1240774.3.4554_4.peg or 1240774.3.5329_3.peg

8. Phosphoribosylformylglycinamidine Synthase (PRFGS), EC 6.3.5.3
   ATP + N2-Formyl-N1-(5-phospho-D-ribosyl)glycinamide + L-glutamine + H2O → ADP + 2-(Formamido)-N1-(5-phospho-D-ribosyl)acetamidine + L-glutamate + H+ + phosphate  (cytosol)
   Genes: 1240774.3.5391_5_6.peg or 1240774.3.5391_5_6.peg

9. phosphoribosylaminoimidazole synthase (PRAIS), EC 6.3.3.1
   ATP + 2-(Formamido)-N1-(5-phospho-D-ribosyl)acetamidine → ADP + 5-amino-1-(5-phospho-D-ribosyl)imidazole + 2 H+ + phosphate  (cytosol)
   Genes: 1240774.3.5328_8.peg

10. Phosphoribosylaminoimidazole carboxylase (AIRC4), EC 4.1.1.21
   5-amino-1-(5-phospho-D-ribosyl)imidazole + ATP + Bicarbonate → 5-amino-1-(5-phospho-D-ribosyl)imidazole-4-carboxylate + ADP + H+ + phosphate  (cytosol)
   Genes: 1240774.3.3013_9.peg

11. phosphoribosylaminoimidazolesuccinocarboxamide synthase (PRASCSi), EC 6.3.2.6
   5-amino-1-(5-phospho-D-ribosyl)imidazole-4-carboxylate + L-aspartate + ATP → (S)-2-[5-Amino-1-(5-phospho-D-ribosyl)imidazole-4-carboxamido]succinate + ADP + H+ + phosphate  (cytosol)
   Genes: 1240774.3.5302_10.peg

12. GAR transformylase-T (GART), EC 2.1.2.-
   ATP + Formate + N1-(5-Phospho-D-ribosyl)glycinamide → ADP + N2-Formyl-N1-(5-phospho-D-ribosyl)glycinamide + H+ + phosphate  (cytosol)
   Genes: BAE57_RS22715

13. Insosine Kinase (INSK), EC 2.7.1.73
   ATP + Inosine → ADP + H+ + IMP  (cytosol)
   Genes: BAE57_RS14645

Genes: BAE57_RS00865, WP_000423729.1, 1240774.3.1935_12.peg, 1240774.3.3013_9.peg, 1240774.3.4554_4.peg, 1240774.3.5329_3.peg, BAE57_RS22715, 1240774.3.5120.peg, BAE57_RS14645, 1240774.3.1934.peg, 1240774.3.5328_8.peg, 1240774.3.5302_10.peg, 1240774.3.5391_5_6.peg